Melanin biosynthesis in an organism or community that the file does not name
Subsystem of A. oryzae genome-scale model (opencobra/cobratoolbox), a genome-scale metabolic model of an organism or community that the file does not name. It holds 12 reactions and 9 genes.

1. Tyrosinase (r1873), EC 1.14.18.1
   oxygen + L-tyrosine_C9H11NO3 → L-dopaquinone_C9H9NO4 + H2O_H2O  (extracellular)
   Genes: AO090038000061

2. Tyrosinase (r1874), EC 1.14.18.1
   oxygen + L-tyrosine_C9H11NO3 → L-dopaquinone_C9H9NO4 + H2O_H2O  (extracellular)
   Genes: AO090001000383

3. Tyrosinase (r1875), EC 1.14.18.1
   oxygen + L-tyrosine_C9H11NO3 → L-dopaquinone_C9H9NO4 + H2O_H2O  (extracellular)
   Genes: AO090001000117

4. Tyrosinase (r1876), EC 1.14.18.1
   oxygen + L-tyrosine_C9H11NO3 → L-dopaquinone_C9H9NO4 + H2O_H2O  (extracellular)
   Genes: AO090026000145

5. Tyrosinase (r1877), EC 1.14.18.1
   oxygen + L-tyrosine_C9H11NO3 → L-dopaquinone_C9H9NO4 + H2O_H2O  (cytosol)
   Genes: AO090012000590

6. Spontaneous conversion (r1883)
   L-dopaquinone_C9H9NO4 → 2,3-dihydroxyindole_C8H7NO2  (cytosol)

7. Spontaneous conversion (r1884)
   2,3-dihydroxyindole_C8H7NO2 → melanins  (cytosol)

8. Tyrosinase (r1878), EC 1.14.18.1
   oxygen + L-tyrosine_C9H11NO3 → L-dopaquinone_C9H9NO4 + H2O_H2O  (cytosol)
   Genes: AO090023000424

9. Tyrosinase (r1879), EC 1.14.18.1
   oxygen + L-tyrosine_C9H11NO3 → L-dopaquinone_C9H9NO4 + H2O_H2O  (cytosol)
   Genes: AO090010000557

10. Tyrosinase (r1880), EC 1.14.18.1
   oxygen + L-tyrosine_C9H11NO3 → L-dopaquinone_C9H9NO4 + H2O_H2O  (cytosol)
   Genes: AO090026000145

11. Tyrosinase (r1881), EC 1.14.18.1
   oxygen + L-tyrosine_C9H11NO3 → L-dopaquinone_C9H9NO4 + H2O_H2O  (cytosol)
   Genes: AO090701000859

12. Tyrosinase (r1882), EC 1.14.18.1
   oxygen + L-tyrosine_C9H11NO3 → L-dopaquinone_C9H9NO4 + H2O_H2O  (cytosol)
   Genes: AO090113000032

Genes: AO090038000061, AO090001000383, AO090001000117, AO090026000145, AO090012000590, AO090023000424, AO090010000557, AO090701000859, AO090113000032